human_cholesterol_metabolism (matthiaskoenig/hepatonet2), a genome-scale metabolic model of Homo sapiens: subsystems with one or two reactions
The model file names no subsystems; reactions are grouped by the subsystem or pathway that their identifiers have in BiGG, VMH, KEGG or MetaCyc, so a group may be only a fragment of its pathway.

Cofactor and Prosthetic Group Biosynthesis
- Dimethylallyl diphosphate + Isopentenyl diphosphate -> Geranyl diphosphate + Diphosphate in the cytosol. Dimethylallyltranstransferase (EC 2.5.1.1), no gene assigned.
- Geranyl diphosphate + Isopentenyl diphosphate -> Farnesyl diphosphate + Diphosphate in the cytosol. Geranyltranstransferase (EC 2.5.1.10), no gene assigned.

Sterol Biosynthesis
- CoA + R Mevalonate + 2 NADP+ <-> 2 H+ + Hydroxymethylglutaryl CoA + 2 NADPH in the cytosol. Hydroxymethylglutaryl CoA reductase (EC 1.1.1.34), no gene assigned.